GCA_036503815.1 (dienerlab/2026_strain_course): dTDP-N-acetylviosamine biosynthesis
Organism: an organism or community that the file does not name
3 reactions and 2 genes.

1. dTTP:alpha-D-glucose-1-phosphate thymidylyltransferase (rxn01675_c0), EC 2.7.7.24
   Glucose-1-phosphate + TTP <-> PPi + dTDPglucose  (cytosol)
   Genes: AP027764_1_4474

2. dTDPglucose 4,6-hydro-lyase (rxn01997_c0), EC 4.2.1.46
   dTDPglucose -> H2O + dTDP-4-oxo-6-deoxy-D-glucose  (cytosol)
   Genes: AP027764_1_4475

3. dTDP-4-amino-4,6-dideoxy-D-galactose:2-oxoglutarate aminotransferase (rxn03066_c0), EC 2.6.1.59
   2-Oxoglutarate + dTDP-4-amino-4,6-dideoxy-D-galactose <-> L-Glutamate + dTDP-4-oxo-6-deoxy-D-glucose  (cytosol)

Genes: AP027764_1_4474, AP027764_1_4475